Alanine, aspartate and glutamate metabolism in Homo sapiens
Subsystem of blankName (saracardoso/Metabolic_Models), a genome-scale metabolic model of Homo sapiens. It holds 37 reactions and 37 genes.

reaction | equation | compartment | EC | gene rule | PMID
MAR03822 | 1-pyrroline-5-carboxylate + 2 H2O + NAD+ => glutamate + H+ + NADH | mitochondria | 1.5.1.12 | ALDH4A1 | - Closed in the default model.
MAR03804 | AKG + 2 H+ + NADPH + NH3 <=> glutamate + H2O + NADP+ | mitochondria | 1.4.1.3 | GLUD1 or GLUD2 | 11254391, 3377777
MAR03827 | AKG + aspartate <=> glutamate + OAA | mitochondria | 2.6.1.1 | GOT2 | 3207426, 7499788, 7719646
MAR04693 | 4-aminobutyrate + AKG <=> glutamate + succinate semialdehyde | mitochondria | 2.6.1.19 | ABAT | -
MAR04287 | H2O + NADP+ + succinate semialdehyde => 2 H+ + NADPH + succinate | mitochondria | 1.2.1.16 | LDHA | 4066712, 7814412
MAR04285 | H2O + NAD+ + succinate semialdehyde => 2 H+ + NADH + succinate | mitochondria | 1.2.1.24, 1.2.1.16 | ALDH5A1 or KIAA0319 | 3190233, 656447, 7616245, 7814412 Closed in the default model.
MAR11565: Formation of 4-Hydroxy-Butyrate | H+ + NADH + succinate semialdehyde => NAD+ + 4-Hydroxy-Butyrate | mitochondria | 2.3.1.9 | - | 9553943, 3126356
MAR03862 | asparagine + H2O => aspartate + H+ + NH3 | mitochondria | 3.4.19.5 | ASRGL1 or ASPG | -
MAR08626 | acetyl-CoA + aspartate => CoA + H+ + N-acetyl-L-aspartate | mitochondria | - | ASPNAT | - Closed in the default model.
MAR03870 | GSSG + H+ + NADPH => 2 GSH + NADP+ | mitochondria | 1.8.1.7 | GSR | 10708558, 10781871, 1154381, 12821209, 237922, 3003504, 31912, 4380255, 6170346, 8981046, 9621574
MAR03873 | 2 ATP + CO2 + H2O + NH3 => 2 ADP + carbamoyl-phosphate + 2 H+ + Pi | mitochondria | 6.3.4.16 | CPS1 | 15897806, 175068, 2893372, 3886433, 4347313, 7248316 Closed in the default model.
MAR08654 | 2 ATP + HCO3- + NH3 => 2 ADP + carbamoyl-phosphate + H+ + Pi | mitochondria | 6.3.4.16 | CPS1 | - Closed in the default model.
MAR03892 | glutamine + H2O => glutamate + H+ + NH3 | mitochondria | 3.5.1.2, 3.5.1.38 | GLS | 11015561, 11130979, 17267261, 6704422
MAR04118 | GSSG + H+ + NADPH => 2 GSH + NADP+ | cytosol | 1.8.1.7 | GSR | 10708558, 10781871, 1154381, 12821209, 237922, 3003504, 31912, 4380255, 6170346, 8981046, 9621574
MAR06969 | H2O + N-acetyl-L-asparagine => acetate + asparagine | cytosol | 3.5.1.15 | ASPA or ACY3 | 10837925, 8252036 Closed in the default model.
MAR04172 | asparagine + H2O => aspartate + H+ + NH3 | cytosol | 3.5.1.1, 3.5.1.38 | ASRGL1 or ASPG | 4311065, 4894450 Closed in the default model.
MAR03811 | aspartate + ATP + citrulline => AMP + argininosuccinate + H+ + PPi | cytosol | 6.3.4.5 | ASS1 | 12055339, 518841, 6194510, 650761, 652976, 7776957 Closed in the default model.
MAR03813 | arginine + fumarate <=> argininosuccinate | cytosol | 4.3.2.1 | ASL or CRCP | 11092456, 12055339
MAR03829 | AKG + aspartate => glutamate + OAA | cytosol | 2.6.1.1 | GOT1 or GOT1L1 | 3207426, 7499788, 7719646 Closed in the default model.
MAR03890 | ATP + glutamate + NH3 => ADP + glutamine + Pi | cytosol | 6.3.1.2 | GLUL or LGSN | 11080211, 1356223, 14583610, 16213501, 7595668, 8838581, 9053810
MAR09802 | glutamine + H2O => glutamate + H+ + NH3 | cytosol | 3.5.1.2, 3.5.1.38 | GLS2 | 11015561, 11130979, 17267261, 6704422 Closed in the default model.
MAR03899 | AKG + alanine <=> glutamate + pyruvate | cytosol | 2.6.1.2 | GPT | 15663181, 2088925, 454616
MAR04690 | glutamate + H+ => 4-aminobutyrate + CO2 | cytosol | 4.1.1.15 | GAD1 or GAD2 | - Closed in the default model.
MAR06970 | (S)-2-aminobutanoate + AKG <=> 2-oxobutyrate + glutamate | cytosol | 2.6.1.2 | GPT | 6820415
MAR04196 | glutamine + pyruvate => 2-oxoglutaramate + alanine | cytosol | 2.6.1.15, 2.6.1.63 | KYAT1 | 12850267, 1296212, 3003500, 4762917, 4797019, 4822504, 5059882 Closed in the default model.
MAR04114 | 2-oxoglutaramate + H2O => AKG + H+ + NH3 | cytosol | 3.5.1.3 | NIT2 | 3003502, 319948, 4436326, 5114531, 894284 Closed in the default model.
MAR07642 | D-alanine <=> alanine | cytosol | - | PLPBP | -
MAR03903 | aspartate + ATP + glutamine + H2O => AMP + asparagine + glutamate + H+ + PPi | cytosol | 6.3.5.4 | ASNS | 4216348 Closed in the default model.
MAR03831 | aspartate => fumarate + H+ + NH3 | cytosol | 4.3.1.1 | FH | - Closed in the default model.
MAR07641 | D-aspartate + H2O + O2 => H+ + H2O2 + NH3 + OAA | peroxisome | 1.4.3.1 | DDO | -
MAR08628 | H2O + N-acetyl-L-aspartate => acetate + aspartate | cytosol | 3.5.1.15 | ASPA or ACY3 | - Closed in the default model.
MAR03802 | AKG + 2 H+ + NADH + NH3 => glutamate + H2O + NAD+ | mitochondria | 1.4.1.3 | GLUD1 or GLUD2 | 11254391, 3377777 Closed in the default model.
MAR03865 | 3-sulfinoalanine + AKG + H+ => 3-sulfinylpyruvic acid + glutamate | mitochondria | 2.6.1.1, 2.6.1.7 | GOT2 | -
MAR04109 | AKG + alanine => glutamate + pyruvate | mitochondria | 2.6.1.2 | GPT2 | 15663181, 2088925, 454616 Closed in the default model.
MAR04197 | glutamine + pyruvate => 2-oxoglutaramate + alanine | mitochondria | 2.6.1.15, 2.6.1.63 | AADAT or KYAT3 | 12850267, 1296212, 3003500, 4762917, 4797019, 4822504, 5059882 Closed in the default model.
MAR04115 | 2-oxoglutaramate + H2O => AKG + H+ + NH3 | mitochondria | 3.5.1.3 | NIT2 | 3003502, 319948, 4436326, 5114531, 894284 Closed in the default model.
MAR06780 | AKG + tyrosine => 4-hydroxyphenylpyruvate + glutamate | mitochondria | 2.6.1.5, 2.6.1.57, 2.6.1.1 | GOT2 or TAT | -